Valine, leucine and isoleucine biosynthesis in an organism or community that the file does not name
Subsystem of Result_N_pharaonis_iOG654 (ankueken/SCC), a genome-scale metabolic model of an organism or community that the file does not name. It holds 15 reactions.
The model file names no subsystems; reactions are grouped by the subsystem or pathway that their identifiers have in BiGG, VMH, KEGG or MetaCyc, so a group may be only a fragment of its pathway.

1. LeuC/D
   (R)-2-Methylmalate => H2O + 2-Methylmaleate

2. LeuC/D
   H2O + 2-Methylmaleate => D-erythro-3-Methylmalate

3. LeuB
   NAD+ + D-erythro-3-Methylmalate => 2-Oxobutanoate + CO2 + NADH

4. -
   4-Methyl-2-oxopentanoate + CO2 <=> H+ + 3-Carboxy-4-methyl-2-oxopentanoate

5. 3-Isopropylmalate:NAD+ oxidoreductase
   3-Isopropylmalate + NAD+ <=> NADH + H+ + 3-Carboxy-4-methyl-2-oxopentanoate

6. (R)-2,3-Dihydroxy-3-methylbutanoate:NADP+ oxidoreductase
   NADP+ + (R)-2,3-Dihydroxy-3-methylbutanoate <=> 3-Hydroxy-3-methyl-2-oxobutanoic acid + NADPH + H+

7. (S)-2-Acetolactate methylmutase
   (S)-2-Acetolactate <=> 3-Hydroxy-3-methyl-2-oxobutanoic acid

8. (R)-2,3-Dihydroxy-3-methylbutanoate hydro-lyase
   (R)-2,3-Dihydroxy-3-methylbutanoate => H2O + 3-Methyl-2-oxobutanoic acid

9. 3-Carboxy-3-hydroxy-4-methylpentanoate 3-methyl-2-oxobutanoate-lyase
   H2O + Acetyl-CoA + 3-Methyl-2-oxobutanoic acid => CoA + 2-Isopropylmalate + H+

10. 2-Isopropylmalate hydro-lyase
   2-Isopropylmalate <=> H2O + 2-Isopropylmaleate

11. 3-Isopropylmalate hydro-lyase
   3-Isopropylmalate <=> H2O + 2-Isopropylmaleate

12. (R)-2,3-Dihydroxy-3-methylpentanoate hydro-lyase
   (R)-2,3-Dihydroxy-3-methylpentanoate => H2O + (3R)-3-Methyl-2-oxopentanoic acid

13. (R)-2,3-Dihydroxy-3-methylpentanoate:NADP+ oxidoreductase
   NADP+ + (R)-2,3-Dihydroxy-3-methylpentanoate <=> NADPH + (R)-3-Hydroxy-3-methyl-2-oxopentanoate + H+

14. (S)-2-Aceto-2-hydroxybutanoate:NADP+ oxidoreductase (isomerizing)
   (S)-2-Aceto-2-hydroxybutanoate <=> (R)-3-Hydroxy-3-methyl-2-oxopentanoate

15. 2.2.1.6
   2 Pyruvate + H+ => CO2 + (S)-2-Acetolactate